Metabolic pathways - Drosophila navojoa (part 1 of 9)
KEGG pathway dnv01100
Organism: Drosophila navojoa (Eukaryotes > Animals > Insects > Diptera)
Genes are placed on KEGG's reference pathway by orthology. The organism may not use every step.
Class: Pathway map

Fatty acid biosynthesis, elongation (module M00083, complete in this genome)
Step 1: Acetyl-[acyl-carrier protein] + Malonyl-[acyl-carrier protein] <=> Acetoacetyl-[acp]. Acetyl-[acyl-carrier protein] + Malonyl-[acyl-carrier protein] <=> Acetoacetyl-[acp] + CO2 + Acyl-carrier protein (R04355, EC 2.3.1.179, 2.3.1.85). Catalysed by fatty acid synthase, animal type: FASN1 (108649396), FASN3 (115562427), FASN2 (115563001); 3-oxoacyl-[acyl-carrier-protein] synthase II: 108658580.
Step 2: Acetoacetyl-[acp] <=> (3R)-3-Hydroxybutanoyl-[acyl-carrier protein]. (3R)-3-Hydroxybutanoyl-[acyl-carrier protein] + NADP+ <=> Acetoacetyl-[acp] + NADPH + H+ (R04533, EC 2.3.1.85). Catalysed by fatty acid synthase, animal type: FASN1, FASN3, FASN2.
Step 3: (3R)-3-Hydroxybutanoyl-[acyl-carrier protein] <=> But-2-enoyl-[acyl-carrier protein]. (3R)-3-Hydroxybutanoyl-[acyl-carrier protein] <=> But-2-enoyl-[acyl-carrier protein] + H2O (R04428, EC 2.3.1.85). Catalysed by fatty acid synthase, animal type: FASN1, FASN3, FASN2.
Step 4: But-2-enoyl-[acyl-carrier protein] <=> Butyryl-[acp]. Butyryl-[acp] + NADP+ <=> But-2-enoyl-[acyl-carrier protein] + NADPH + H+ (R04430, EC 2.3.1.85, 1.3.1.-). Catalysed by fatty acid synthase, animal type: FASN1, FASN3, FASN2; mitochondrial enoyl-[acyl-carrier protein] reductase / trans-2-enoyl-CoA reductase: 108654829.
Step 5: Butyryl-[acp] + Malonyl-[acyl-carrier protein] <=> 3-Oxohexanoyl-[acp]. Butyryl-[acp] + Malonyl-[acyl-carrier protein] <=> 3-Oxohexanoyl-[acp] + CO2 + Acyl-carrier protein (R04952, EC 2.3.1.179, 2.3.1.85). Catalysed by fatty acid synthase, animal type: FASN1, FASN3, FASN2; 3-oxoacyl-[acyl-carrier-protein] synthase II: 108658580.
Step 6: 3-Oxohexanoyl-[acp] <=> (3R)-3-Hydroxyhexanoyl-[acyl-carrier protein]. (3R)-3-Hydroxyhexanoyl-[acyl-carrier protein] + NADP+ <=> 3-Oxohexanoyl-[acp] + NADPH + H+ (R04953, EC 2.3.1.85). Catalysed by fatty acid synthase, animal type: FASN1, FASN3, FASN2.
Step 7: (3R)-3-Hydroxyhexanoyl-[acyl-carrier protein] <=> trans-Hex-2-enoyl-[acp]. (3R)-3-Hydroxyhexanoyl-[acyl-carrier protein] <=> trans-Hex-2-enoyl-[acp] + H2O (R04954, EC 2.3.1.85). Catalysed by fatty acid synthase, animal type: FASN1, FASN3, FASN2.
Step 8: trans-Hex-2-enoyl-[acp] <=> Hexanoyl-[acp]. Hexanoyl-[acp] + NADP+ <=> trans-Hex-2-enoyl-[acp] + NADPH + H+ (R04956, EC 2.3.1.85, 1.3.1.-). Catalysed by fatty acid synthase, animal type: FASN1, FASN3, FASN2; mitochondrial enoyl-[acyl-carrier protein] reductase / trans-2-enoyl-CoA reductase: 108654829.
Step 9: Hexanoyl-[acp] + Malonyl-[acyl-carrier protein] <=> 3-Oxooctanoyl-[acp]. Hexanoyl-[acp] + Malonyl-[acyl-carrier protein] <=> 3-Oxooctanoyl-[acp] + CO2 + Acyl-carrier protein (R04957, EC 2.3.1.179, 2.3.1.85). Catalysed by fatty acid synthase, animal type: FASN1, FASN3, FASN2; 3-oxoacyl-[acyl-carrier-protein] synthase II: 108658580.
Step 10: 3-Oxooctanoyl-[acp] <=> (3R)-3-Hydroxyoctanoyl-[acyl-carrier protein]. (3R)-3-Hydroxyoctanoyl-[acyl-carrier protein] + NADP+ <=> 3-Oxooctanoyl-[acp] + NADPH + H+ (R04536, EC 2.3.1.85). Catalysed by fatty acid synthase, animal type: FASN1, FASN3, FASN2.
Step 11: (3R)-3-Hydroxyoctanoyl-[acyl-carrier protein] <=> trans-Oct-2-enoyl-[acp]. (3R)-3-Hydroxyoctanoyl-[acyl-carrier protein] <=> trans-Oct-2-enoyl-[acp] + H2O (R04537, EC 2.3.1.85). Catalysed by fatty acid synthase, animal type: FASN1, FASN3, FASN2.
Step 12: trans-Oct-2-enoyl-[acp] <=> Octanoyl-[acp]. Octanoyl-[acp] + NADP+ <=> trans-Oct-2-enoyl-[acp] + NADPH + H+ (R04959, EC 2.3.1.85, 1.3.1.-). Catalysed by fatty acid synthase, animal type: FASN1, FASN3, FASN2; mitochondrial enoyl-[acyl-carrier protein] reductase / trans-2-enoyl-CoA reductase: 108654829.
Step 13: Octanoyl-[acp] + Malonyl-[acyl-carrier protein] <=> 3-Oxodecanoyl-[acp]. Octanoyl-[acp] + Malonyl-[acyl-carrier protein] <=> 3-Oxodecanoyl-[acp] + CO2 + Acyl-carrier protein (R04960, EC 2.3.1.179, 2.3.1.85). Catalysed by fatty acid synthase, animal type: FASN1, FASN3, FASN2; 3-oxoacyl-[acyl-carrier-protein] synthase II: 108658580.
Step 14: 3-Oxodecanoyl-[acp] <=> (3R)-3-Hydroxydecanoyl-[acyl-carrier protein]. (3R)-3-Hydroxydecanoyl-[acyl-carrier protein] + NADP+ <=> 3-Oxodecanoyl-[acp] + NADPH (R04534, EC 2.3.1.85). Catalysed by fatty acid synthase, animal type: FASN1, FASN3, FASN2.
Step 15: (3R)-3-Hydroxydecanoyl-[acyl-carrier protein] <=> trans-Dec-2-enoyl-[acp]. (3R)-3-Hydroxydecanoyl-[acyl-carrier protein] <=> trans-Dec-2-enoyl-[acp] + H2O (R04535, EC 2.3.1.85). Catalysed by fatty acid synthase, animal type: FASN1, FASN3, FASN2.
Step 16: trans-Dec-2-enoyl-[acp] <=> Decanoyl-[acp]. Decanoyl-[acp] + NADP+ <=> trans-Dec-2-enoyl-[acp] + NADPH + H+ (R04962, EC 2.3.1.85, 1.3.1.-). Catalysed by fatty acid synthase, animal type: FASN1, FASN3, FASN2; mitochondrial enoyl-[acyl-carrier protein] reductase / trans-2-enoyl-CoA reductase: 108654829.
Step 17: Decanoyl-[acp] + Malonyl-[acyl-carrier protein] <=> 3-Oxododecanoyl-[acp]. Decanoyl-[acp] + Malonyl-[acyl-carrier protein] <=> 3-Oxododecanoyl-[acp] + CO2 + Acyl-carrier protein (R04963, EC 2.3.1.179, 2.3.1.85). Catalysed by fatty acid synthase, animal type: FASN1, FASN3, FASN2; 3-oxoacyl-[acyl-carrier-protein] synthase II: 108658580.
Step 18: 3-Oxododecanoyl-[acp] <=> (3R)-3-Hydroxydodecanoyl-[acyl-carrier protein]. (3R)-3-Hydroxydodecanoyl-[acyl-carrier protein] + NADP+ <=> 3-Oxododecanoyl-[acp] + NADPH + H+ (R04964, EC 2.3.1.85). Catalysed by fatty acid synthase, animal type: FASN1, FASN3, FASN2.
Step 19: (3R)-3-Hydroxydodecanoyl-[acyl-carrier protein] <=> trans-Dodec-2-enoyl-[acp]. (3R)-3-Hydroxydodecanoyl-[acyl-carrier protein] <=> trans-Dodec-2-enoyl-[acp] + H2O (R04965, EC 2.3.1.85). Catalysed by fatty acid synthase, animal type: FASN1, FASN3, FASN2.
Step 20: trans-Dodec-2-enoyl-[acp] <=> Dodecanoyl-[acyl-carrier protein]. Dodecanoyl-[acyl-carrier protein] + NADP+ <=> trans-Dodec-2-enoyl-[acp] + NADPH + H+ (R04725, EC 2.3.1.85, 1.3.1.-). Catalysed by fatty acid synthase, animal type: FASN1, FASN3, FASN2; mitochondrial enoyl-[acyl-carrier protein] reductase / trans-2-enoyl-CoA reductase: 108654829.
Step 21: Dodecanoyl-[acyl-carrier protein] + Malonyl-[acyl-carrier protein] <=> 3-Oxotetradecanoyl-[acp]. Dodecanoyl-[acyl-carrier protein] + Malonyl-[acyl-carrier protein] <=> 3-Oxotetradecanoyl-[acp] + CO2 + Acyl-carrier protein (R04726, EC 2.3.1.179, 2.3.1.85). Catalysed by fatty acid synthase, animal type: FASN1, FASN3, FASN2; 3-oxoacyl-[acyl-carrier-protein] synthase II: 108658580.
Step 22: 3-Oxotetradecanoyl-[acp] <=> (3R)-3-Hydroxytetradecanoyl-[acyl-carrier protein]. (3R)-3-Hydroxytetradecanoyl-[acyl-carrier protein] + NADP+ <=> 3-Oxotetradecanoyl-[acp] + NADPH + H+ (R04566, EC 2.3.1.85). Catalysed by fatty acid synthase, animal type: FASN1, FASN3, FASN2.
Step 23: (3R)-3-Hydroxytetradecanoyl-[acyl-carrier protein] <=> trans-Tetradec-2-enoyl-[acp]. (3R)-3-Hydroxytetradecanoyl-[acyl-carrier protein] <=> trans-Tetradec-2-enoyl-[acp] + H2O (R04568, EC 2.3.1.85). Catalysed by fatty acid synthase, animal type: FASN1, FASN3, FASN2.
Step 24: trans-Tetradec-2-enoyl-[acp] <=> Tetradecanoyl-[acp]. Tetradecanoyl-[acp] + NADP+ <=> trans-Tetradec-2-enoyl-[acp] + NADPH + H+ (R04967, EC 2.3.1.85, 1.3.1.-). Catalysed by fatty acid synthase, animal type: FASN1, FASN3, FASN2; mitochondrial enoyl-[acyl-carrier protein] reductase / trans-2-enoyl-CoA reductase: 108654829.
Step 25: Tetradecanoyl-[acp] + Malonyl-[acyl-carrier protein] <=> 3-Oxohexadecanoyl-[acp]. Tetradecanoyl-[acp] + Malonyl-[acyl-carrier protein] <=> 3-Oxohexadecanoyl-[acp] + CO2 + Acyl-carrier protein (R04968, EC 2.3.1.179, 2.3.1.85). Catalysed by fatty acid synthase, animal type: FASN1, FASN3, FASN2; 3-oxoacyl-[acyl-carrier-protein] synthase II: 108658580.
Step 26: 3-Oxohexadecanoyl-[acp] <=> (3R)-3-Hydroxypalmitoyl-[acyl-carrier protein]. (3R)-3-Hydroxypalmitoyl-[acyl-carrier protein] + NADP+ <=> 3-Oxohexadecanoyl-[acp] + NADPH + H+ (R04543, EC 2.3.1.85). Catalysed by fatty acid synthase, animal type: FASN1, FASN3, FASN2.
Step 27: (3R)-3-Hydroxypalmitoyl-[acyl-carrier protein] <=> trans-Hexadec-2-enoyl-[acp]. (3R)-3-Hydroxypalmitoyl-[acyl-carrier protein] <=> trans-Hexadec-2-enoyl-[acp] + H2O (R04544, EC 2.3.1.85). Catalysed by fatty acid synthase, animal type: FASN1, FASN3, FASN2.
Step 28: trans-Hexadec-2-enoyl-[acp] <=> Hexadecanoyl-[acp]. Hexadecanoyl-[acp] + NADP+ <=> trans-Hexadec-2-enoyl-[acp] + NADPH + H+ (R04970, EC 2.3.1.85, 1.3.1.-). Catalysed by fatty acid synthase, animal type: FASN1, FASN3, FASN2; mitochondrial enoyl-[acyl-carrier protein] reductase / trans-2-enoyl-CoA reductase: 108654829.

beta-Oxidation (module M00087, complete in this genome)
Step 1: Palmitoyl-CoA <=> trans-Hexadec-2-enoyl-CoA. Palmitoyl-CoA + FAD <=> trans-Hexadec-2-enoyl-CoA + FADH2 (R01279, EC 1.3.3.6, 1.3.8.7, 1.3.8.9). Catalysed by acyl-CoA oxidase: ACOX1 (108654890), Acox57D-d (108654923), Acox57D-p (108654924), 108654925, Acox3 (115562872), 115563758, 115565067; acyl-CoA dehydrogenase: Mcad (108651121); very long chain acyl-CoA dehydrogenase: Acadvl (108651701).
Step 2: trans-Hexadec-2-enoyl-CoA <=> (S)-3-Hydroxyhexadecanoyl-CoA. (S)-3-Hydroxyhexadecanoyl-CoA <=> trans-Hexadec-2-enoyl-CoA + H2O (R04738, EC 4.2.1.17). Catalysed by enoyl-CoA hydratase: Echs1 (108652848); enoyl-CoA hydratase / long-chain 3-hydroxyacyl-CoA dehydrogenase: Mtpalpha (108649592).
Step 3: (S)-3-Hydroxyhexadecanoyl-CoA <=> 3-Oxopalmitoyl-CoA. (S)-3-Hydroxyhexadecanoyl-CoA + NAD+ <=> 3-Oxopalmitoyl-CoA + NADH + H+ (R04737, EC 1.1.1.211). Catalysed by enoyl-CoA hydratase / long-chain 3-hydroxyacyl-CoA dehydrogenase: Mtpalpha.
Step 4: 3-Oxopalmitoyl-CoA <=> Tetradecanoyl-CoA + Acetyl-CoA. Tetradecanoyl-CoA + Acetyl-CoA <=> CoA + 3-Oxopalmitoyl-CoA (R03991, EC 2.3.1.16). Catalysed by acetyl-CoA acyltransferase 2: yip2 (115562949); acetyl-CoA acyltransferase: Mtpbeta (108657704).
Step 5: Tetradecanoyl-CoA <=> trans-Tetradec-2-enoyl-CoA. Tetradecanoyl-CoA + FAD <=> trans-Tetradec-2-enoyl-CoA + FADH2 (R03990, EC 1.3.3.6, 1.3.8.7, 1.3.8.9). Catalysed by acyl-CoA oxidase: ACOX1, Acox57D-d, Acox57D-p, 108654925, Acox3, 115563758, 115565067; acyl-CoA dehydrogenase: Mcad; very long chain acyl-CoA dehydrogenase: Acadvl.
Step 6: trans-Tetradec-2-enoyl-CoA <=> (S)-3-Hydroxytetradecanoyl-CoA. (S)-3-Hydroxytetradecanoyl-CoA <=> trans-Tetradec-2-enoyl-CoA + H2O (R04740, EC 4.2.1.17). Catalysed by enoyl-CoA hydratase: Echs1; enoyl-CoA hydratase / long-chain 3-hydroxyacyl-CoA dehydrogenase: Mtpalpha.
Step 7: (S)-3-Hydroxytetradecanoyl-CoA <=> 3-Oxotetradecanoyl-CoA. (S)-3-Hydroxytetradecanoyl-CoA + NAD+ <=> 3-Oxotetradecanoyl-CoA + NADH (R04739, EC 1.1.1.211). Catalysed by enoyl-CoA hydratase / long-chain 3-hydroxyacyl-CoA dehydrogenase: Mtpalpha.
Step 8: 3-Oxotetradecanoyl-CoA <=> Lauroyl-CoA + Acetyl-CoA. Lauroyl-CoA + Acetyl-CoA <=> CoA + 3-Oxotetradecanoyl-CoA (R03858, EC 2.3.1.16). Catalysed by acetyl-CoA acyltransferase 2: yip2; acetyl-CoA acyltransferase: Mtpbeta.
Step 9: Lauroyl-CoA <=> 2-trans-Dodecenoyl-CoA. Lauroyl-CoA + FAD <=> 2-trans-Dodecenoyl-CoA + FADH2 (R03857, EC 1.3.3.6, 1.3.8.7). Catalysed by acyl-CoA oxidase: ACOX1, Acox57D-d, Acox57D-p, 108654925, Acox3, 115563758, 115565067; acyl-CoA dehydrogenase: Mcad.
Step 10: 2-trans-Dodecenoyl-CoA <=> (S)-3-Hydroxydodecanoyl-CoA. (S)-3-Hydroxydodecanoyl-CoA <=> 2-trans-Dodecenoyl-CoA + H2O (R04170, EC 4.2.1.17). Catalysed by enoyl-CoA hydratase: Echs1; enoyl-CoA hydratase / long-chain 3-hydroxyacyl-CoA dehydrogenase: Mtpalpha.
Step 11: (S)-3-Hydroxydodecanoyl-CoA <=> 3-Oxododecanoyl-CoA. (S)-3-Hydroxydodecanoyl-CoA + NAD+ <=> 3-Oxododecanoyl-CoA + NADH + H+ (R04741, EC 1.1.1.211). Catalysed by enoyl-CoA hydratase / long-chain 3-hydroxyacyl-CoA dehydrogenase: Mtpalpha.
Step 12: 3-Oxododecanoyl-CoA <=> Decanoyl-CoA + Acetyl-CoA. Decanoyl-CoA + Acetyl-CoA <=> CoA + 3-Oxododecanoyl-CoA (R04742, EC 2.3.1.16). Catalysed by acetyl-CoA acyltransferase 2: yip2; acetyl-CoA acyltransferase: Mtpbeta.
Step 13: Decanoyl-CoA <=> trans-Dec-2-enoyl-CoA. Decanoyl-CoA + FAD <=> trans-Dec-2-enoyl-CoA + FADH2 (R04754, EC 1.3.3.6, 1.3.8.7). Catalysed by acyl-CoA oxidase: ACOX1, Acox57D-d, Acox57D-p, 108654925, Acox3, 115563758, 115565067; acyl-CoA dehydrogenase: Mcad.
Step 14: trans-Dec-2-enoyl-CoA <=> (S)-Hydroxydecanoyl-CoA. (S)-Hydroxydecanoyl-CoA <=> trans-Dec-2-enoyl-CoA + H2O (R04744, EC 4.2.1.17). Catalysed by enoyl-CoA hydratase: Echs1; enoyl-CoA hydratase / long-chain 3-hydroxyacyl-CoA dehydrogenase: Mtpalpha.
Step 15: (S)-Hydroxydecanoyl-CoA <=> 3-Oxodecanoyl-CoA. (S)-Hydroxydecanoyl-CoA + NAD+ <=> 3-Oxodecanoyl-CoA + NADH + H+ (R04743, EC 1.1.1.211). Catalysed by enoyl-CoA hydratase / long-chain 3-hydroxyacyl-CoA dehydrogenase: Mtpalpha.
Step 16: 3-Oxodecanoyl-CoA <=> Octanoyl-CoA + Acetyl-CoA. Octanoyl-CoA + Acetyl-CoA <=> CoA + 3-Oxodecanoyl-CoA (R03778, EC 2.3.1.16). Catalysed by acetyl-CoA acyltransferase 2: yip2; acetyl-CoA acyltransferase: Mtpbeta.
Step 17: Octanoyl-CoA <=> trans-Oct-2-enoyl-CoA. Octanoyl-CoA + FAD <=> trans-Oct-2-enoyl-CoA + FADH2 (R03777, EC 1.3.3.6, 1.3.8.7). Catalysed by acyl-CoA oxidase: ACOX1, Acox57D-d, Acox57D-p, 108654925, Acox3, 115563758, 115565067; acyl-CoA dehydrogenase: Mcad.
Step 18: trans-Oct-2-enoyl-CoA <=> (S)-3-Hydroxyoctanoyl-CoA. (S)-3-Hydroxyoctanoyl-CoA <=> trans-Oct-2-enoyl-CoA + H2O (R04746, EC 4.2.1.17). Catalysed by enoyl-CoA hydratase: Echs1; enoyl-CoA hydratase / long-chain 3-hydroxyacyl-CoA dehydrogenase: Mtpalpha.
Step 19: (S)-3-Hydroxyoctanoyl-CoA <=> 3-Oxooctanoyl-CoA. (S)-3-Hydroxyoctanoyl-CoA + NAD+ <=> 3-Oxooctanoyl-CoA + NADH + H+ (R04745, EC 1.1.1.211). Catalysed by enoyl-CoA hydratase / long-chain 3-hydroxyacyl-CoA dehydrogenase: Mtpalpha.
Step 20: 3-Oxooctanoyl-CoA <=> Hexanoyl-CoA + Acetyl-CoA. Hexanoyl-CoA + Acetyl-CoA <=> CoA + 3-Oxooctanoyl-CoA (R04747, EC 2.3.1.16). Catalysed by acetyl-CoA acyltransferase 2: yip2; acetyl-CoA acyltransferase: Mtpbeta.
Step 21: Hexanoyl-CoA <=> trans-Hex-2-enoyl-CoA. Hexanoyl-CoA + FAD <=> trans-Hex-2-enoyl-CoA + FADH2 (R04751, EC 1.3.3.6, 1.3.8.1, 1.3.8.5, 1.3.8.7). Catalysed by acyl-CoA oxidase: ACOX1, Acox57D-d, Acox57D-p, 108654925, Acox3, 115563758, 115565067; butyryl-CoA dehydrogenase: Arc42 (108657426), 108660118; acyl-CoA dehydrogenase: Mcad; short-chain 2-methylacyl-CoA dehydrogenase: 108650232.
Step 22: trans-Hex-2-enoyl-CoA <=> (S)-Hydroxyhexanoyl-CoA. (S)-Hydroxyhexanoyl-CoA <=> trans-Hex-2-enoyl-CoA + H2O (R04749, EC 4.2.1.17). Catalysed by enoyl-CoA hydratase: Echs1; enoyl-CoA hydratase / long-chain 3-hydroxyacyl-CoA dehydrogenase: Mtpalpha.
Step 23: (S)-Hydroxyhexanoyl-CoA <=> 3-Oxohexanoyl-CoA. (S)-Hydroxyhexanoyl-CoA + NAD+ <=> 3-Oxohexanoyl-CoA + NADH + H+ (R04748, EC 1.1.1.211). Catalysed by enoyl-CoA hydratase / long-chain 3-hydroxyacyl-CoA dehydrogenase: Mtpalpha.
Step 24: 3-Oxohexanoyl-CoA <=> Butanoyl-CoA + Acetyl-CoA. Acetyl-CoA + Butanoyl-CoA <=> CoA + 3-Oxohexanoyl-CoA (R01177, EC 2.3.1.16, 2.3.1.9). Catalysed by acetyl-CoA C-acetyltransferase: Acat2 (108652522), Acat1 (108658050); acetyl-CoA acyltransferase 2: yip2; acetyl-CoA acyltransferase: Mtpbeta.
Step 25: Butanoyl-CoA <=> Crotonoyl-CoA. Butanoyl-CoA + FAD <=> FADH2 + Crotonoyl-CoA (R01175, EC 1.3.3.6, 1.3.8.1, 1.3.8.7). Catalysed by acyl-CoA oxidase: ACOX1, Acox57D-d, Acox57D-p, 108654925, Acox3, 115563758, 115565067; butyryl-CoA dehydrogenase: Arc42, 108660118; acyl-CoA dehydrogenase: Mcad; short-chain 2-methylacyl-CoA dehydrogenase: 108650232.
Step 26: Crotonoyl-CoA <=> (S)-3-Hydroxybutanoyl-CoA. (S)-3-Hydroxybutanoyl-CoA <=> Crotonoyl-CoA + H2O (R03026, EC 4.2.1.17). Catalysed by enoyl-CoA hydratase: Echs1; enoyl-CoA hydratase / long-chain 3-hydroxyacyl-CoA dehydrogenase: Mtpalpha.
Step 27: (S)-3-Hydroxybutanoyl-CoA <=> Acetoacetyl-CoA. Reaction R01975. No gene is listed for this step.
Step 28: Acetoacetyl-CoA <=> Acetyl-CoA. 2 Acetyl-CoA <=> CoA + Acetoacetyl-CoA (R00238, EC 2.3.1.16, 2.3.1.9). Catalysed by acetyl-CoA C-acetyltransferase: Acat2, Acat1; acetyl-CoA acyltransferase 2: yip2; acetyl-CoA acyltransferase: Mtpbeta.

Fatty acid elongation in mitochondria (module M00085, complete in this genome)
Step 1: Acyl-CoA + Acetyl-CoA => 3-Oxoacyl-CoA. Acyl-CoA + Acetyl-CoA <=> CoA + 3-Oxoacyl-CoA (R00391, EC 2.3.1.16). Catalysed by acetyl-CoA acyltransferase 2: yip2; acetyl-CoA acyltransferase: Mtpbeta.
Step 2: 3-Oxoacyl-CoA => (3S)-3-Hydroxyacyl-CoA. (3S)-3-Hydroxyacyl-CoA + NAD+ <=> 3-Oxoacyl-CoA + NADH + H+ (R01778, EC 1.1.1.211). Catalysed by enoyl-CoA hydratase / long-chain 3-hydroxyacyl-CoA dehydrogenase: Mtpalpha.
Step 3: (3S)-3-Hydroxyacyl-CoA => trans-2,3-Dehydroacyl-CoA. (3S)-3-Hydroxyacyl-CoA <=> trans-2,3-Dehydroacyl-CoA + H2O (R02685, EC 4.2.1.17). Catalysed by enoyl-CoA hydratase: Echs1; enoyl-CoA hydratase / long-chain 3-hydroxyacyl-CoA dehydrogenase: Mtpalpha.
Step 4: trans-2,3-Dehydroacyl-CoA => Acyl-CoA. Acyl-CoA + NADP+ <=> trans-2,3-Dehydroacyl-CoA + NADPH + H+ (R07162, EC 1.3.1.38). Catalysed by mitochondrial enoyl-[acyl-carrier protein] reductase / trans-2-enoyl-CoA reductase: 108654829.
Step 5: From the substrate of step 1: Butanoyl-CoA + Acetyl-CoA <=> 3-Oxohexanoyl-CoA. Reaction R01177 (Acat2, Acat1, yip2, Mtpbeta), as in step 24 of module M00087.
Step 6: 3-Oxohexanoyl-CoA <=> (S)-Hydroxyhexanoyl-CoA. Reaction R04748 (Mtpalpha), as in step 23 of module M00087.
Step 7: (S)-Hydroxyhexanoyl-CoA <=> trans-Hex-2-enoyl-CoA. Reaction R04749 (Echs1, Mtpalpha), as in step 22 of module M00087.
Step 8: trans-Hex-2-enoyl-CoA <=> Hexanoyl-CoA. trans-Hex-2-enoyl-CoA + NADPH + H+ <=> Hexanoyl-CoA + NADP+ (R06985, EC 1.3.1.38). Catalysed by mitochondrial enoyl-[acyl-carrier protein] reductase / trans-2-enoyl-CoA reductase: 108654829.
Step 9: Hexanoyl-CoA + Acetyl-CoA <=> 3-Oxooctanoyl-CoA. Reaction R04747 (yip2, Mtpbeta), as in step 20 of module M00087.
Step 10: 3-Oxooctanoyl-CoA <=> (S)-3-Hydroxyoctanoyl-CoA. Reaction R04745 (Mtpalpha), as in step 19 of module M00087.
Step 11: (S)-3-Hydroxyoctanoyl-CoA <=> trans-Oct-2-enoyl-CoA. Reaction R04746 (Echs1, Mtpalpha), as in step 18 of module M00087.
Step 12: trans-Oct-2-enoyl-CoA <=> Octanoyl-CoA. Octanoyl-CoA + NADP+ <=> trans-Oct-2-enoyl-CoA + NADPH + H+ (R03776, EC 1.3.1.38). Catalysed by mitochondrial enoyl-[acyl-carrier protein] reductase / trans-2-enoyl-CoA reductase: 108654829.
Step 13: Octanoyl-CoA + Acetyl-CoA <=> 3-Oxodecanoyl-CoA. Reaction R03778 (yip2, Mtpbeta), as in step 16 of module M00087.
Step 14: 3-Oxodecanoyl-CoA <=> (S)-Hydroxydecanoyl-CoA. Reaction R04743 (Mtpalpha), as in step 15 of module M00087.
Step 15: (S)-Hydroxydecanoyl-CoA <=> trans-Dec-2-enoyl-CoA. Reaction R04744 (Echs1, Mtpalpha), as in step 14 of module M00087.
Step 16: trans-Dec-2-enoyl-CoA <=> Decanoyl-CoA. Decanoyl-CoA + NADP+ <=> trans-Dec-2-enoyl-CoA + NADPH + H+ (R04753, EC 1.3.1.38). Catalysed by mitochondrial enoyl-[acyl-carrier protein] reductase / trans-2-enoyl-CoA reductase: 108654829.
Step 17: Decanoyl-CoA + Acetyl-CoA <=> 3-Oxododecanoyl-CoA. Reaction R04742 (yip2, Mtpbeta), as in step 12 of module M00087.
Step 18: 3-Oxododecanoyl-CoA <=> (S)-3-Hydroxydodecanoyl-CoA. Reaction R04741 (Mtpalpha), as in step 11 of module M00087.
Step 19: (S)-3-Hydroxydodecanoyl-CoA <=> 2-trans-Dodecenoyl-CoA. Reaction R04170 (Echs1, Mtpalpha), as in step 10 of module M00087.
Step 20: 2-trans-Dodecenoyl-CoA <=> Lauroyl-CoA. Lauroyl-CoA + NADP+ <=> 2-trans-Dodecenoyl-CoA + NADPH + H+ (R03856, EC 1.3.1.38). Catalysed by mitochondrial enoyl-[acyl-carrier protein] reductase / trans-2-enoyl-CoA reductase: 108654829.
Step 21: Lauroyl-CoA + Acetyl-CoA <=> 3-Oxotetradecanoyl-CoA. Reaction R03858 (yip2, Mtpbeta), as in step 8 of module M00087.
Step 22: 3-Oxotetradecanoyl-CoA <=> (S)-3-Hydroxytetradecanoyl-CoA. Reaction R04739 (Mtpalpha), as in step 7 of module M00087.
Step 23: (S)-3-Hydroxytetradecanoyl-CoA <=> trans-Tetradec-2-enoyl-CoA. Reaction R04740 (Echs1, Mtpalpha), as in step 6 of module M00087.
Step 24: trans-Tetradec-2-enoyl-CoA <=> Tetradecanoyl-CoA. Tetradecanoyl-CoA + NADP+ <=> trans-Tetradec-2-enoyl-CoA + NADPH + H+ (R03989, EC 1.3.1.38). Catalysed by mitochondrial enoyl-[acyl-carrier protein] reductase / trans-2-enoyl-CoA reductase: 108654829.
Step 25: Tetradecanoyl-CoA + Acetyl-CoA <=> 3-Oxopalmitoyl-CoA. Reaction R03991 (yip2, Mtpbeta), as in step 4 of module M00087.
Step 26: 3-Oxopalmitoyl-CoA <=> (S)-3-Hydroxyhexadecanoyl-CoA. Reaction R04737 (Mtpalpha), as in step 3 of module M00087.
Step 27: (S)-3-Hydroxyhexadecanoyl-CoA <=> trans-Hexadec-2-enoyl-CoA. Reaction R04738 (Echs1, Mtpalpha), as in step 2 of module M00087.
Step 28: trans-Hexadec-2-enoyl-CoA <=> Palmitoyl-CoA. Palmitoyl-CoA + NADP+ <=> trans-Hexadec-2-enoyl-CoA + NADPH + H+ (R01278, EC 1.3.1.38). Catalysed by mitochondrial enoyl-[acyl-carrier protein] reductase / trans-2-enoyl-CoA reductase: 108654829.

N-glycan precursor biosynthesis (module M00055, complete in this genome)
Step 1: Dolichyl phosphate <=> N-Acetyl-D-glucosaminyldiphosphodolichol. UDP-N-acetyl-alpha-D-glucosamine + Dolichyl phosphate <=> UMP + N-Acetyl-D-glucosaminyldiphosphodolichol (R05969, EC 2.7.8.15). Catalysed by UDP-N-acetylglucosamine--dolichyl-phosphate N-acetylglucosaminephosphotransferase: Alg7 (108649494).
Step 2: N-Acetyl-D-glucosaminyldiphosphodolichol <=> N,N'-Chitobiosyldiphosphodolichol. UDP-N-acetyl-D-glucosamine + N-Acetyl-D-glucosaminyldiphosphodolichol <=> UDP + N,N'-Chitobiosyldiphosphodolichol (R05970, EC 2.4.1.141). Catalysed by beta-1,4-N-acetylglucosaminyltransferase: Alg13 (108659380); beta-1,4-N-acetylglucosaminyltransferase: Alg14 (108657020).
Step 3: N,N'-Chitobiosyldiphosphodolichol <=> (GlcNAc)2 (Man)1 (PP-Dol)1. GDP-D-mannose + N,N'-Chitobiosyldiphosphodolichol <=> GDP + G00003 (R05972, EC 2.4.1.142). Catalysed by beta-1,4-mannosyltransferase: Alg1 (108658781).
Step 4: (GlcNAc)2 (Man)1 (PP-Dol)1 <=> (GlcNAc)2 (Man)2 (PP-Dol)1. GDP-D-mannose + G00003 <=> GDP + G00004 (R05973, EC 2.4.1.132). Catalysed by alpha-1,3/alpha-1,6-mannosyltransferase: Alg2 (108651329).
Step 5: (GlcNAc)2 (Man)2 (PP-Dol)1 <=> (GlcNAc)2 (Man)3 (PP-Dol)1. GDP-D-mannose + G00004 <=> GDP + G00005 (R06238, EC 2.4.1.257). Catalysed by alpha-1,3/alpha-1,6-mannosyltransferase: Alg2.
Step 6: (GlcNAc)2 (Man)3 (PP-Dol)1 <=> (GlcNAc)2 (Man)4 (PP-Dol)1. G00005 + GDP-D-mannose <=> G10526 + GDP (R06127, EC 2.4.1.131). Catalysed by alpha-1,2-mannosyltransferase: Alg11 (108650556).
Step 7: (GlcNAc)2 (Man)4 (PP-Dol)1 <=> (GlcNAc)2 (Man)5 (PP-Dol)1. G10526 + GDP-D-mannose <=> G00006 + GDP (R06128, EC 2.4.1.131). Catalysed by alpha-1,2-mannosyltransferase: Alg11.
Step 8: (GlcNAc)2 (Man)5 (PP-Dol)1 <=> (GlcNAc)2 (Man)6 (PP-Dol)1. Dolichyl phosphate D-mannose + G00006 <=> Dolichyl phosphate + G10595 (R06258, EC 2.4.1.258). Catalysed by alpha-1,3-mannosyltransferase: Alg3 (108654695).
Step 9: (GlcNAc)2 (Man)6 (PP-Dol)1 <=> (GlcNAc)2 (Man)7 (PP-Dol)1. Dolichyl phosphate D-mannose + G10595 <=> Dolichyl phosphate + G10596 (R06259, EC 2.4.1.259). Catalysed by alpha-1,2-mannosyltransferase: Alg9 (115564381).
Step 10: (GlcNAc)2 (Man)7 (PP-Dol)1 <=> (GlcNAc)2 (Man)8 (PP-Dol)1. Dolichyl phosphate D-mannose + G10596 <=> Dolichyl phosphate + G10597 (R06260, EC 2.4.1.260). Catalysed by alpha-1,6-mannosyltransferase: Alg12 (108648979).
Step 11: (GlcNAc)2 (Man)8 (PP-Dol)1 <=> (GlcNAc)2 (Man)9 (PP-Dol)1. Dolichyl phosphate D-mannose + G10597 <=> Dolichyl phosphate + G00007 (R06261, EC 2.4.1.261). Catalysed by alpha-1,2-mannosyltransferase: Alg9.
Step 12: From the substrate of step 1: Dolichyl phosphate <=> Dolichyl beta-D-glucosyl phosphate. UDP-glucose + Dolichyl phosphate <=> UDP + Dolichyl beta-D-glucosyl phosphate (R01005, EC 2.4.1.117). Catalysed by dolichyl-phosphate beta-glucosyltransferase: wol (115563491).
Step 13: Dolichyl beta-D-glucosyl phosphate + (GlcNAc)2 (Man)9 (PP-Dol)1 <=> (Glc)1 (GlcNAc)2 (Man)9 (PP-Dol)1. Dolichyl D-glucosyl phosphate + G00007 <=> Dolichyl phosphate + G10598 (R06262, EC 2.4.1.267). Catalysed by alpha-1,3-glucosyltransferase: gny (115565488).
Step 14: (Glc)1 (GlcNAc)2 (Man)9 (PP-Dol)1 <=> (Glc)2 (GlcNAc)2 (Man)9 (PP-Dol)1. Dolichyl D-glucosyl phosphate + G10598 <=> Dolichyl phosphate + G10599 (R06263, EC 2.4.1.265). Catalysed by alpha-1,3-glucosyltransferase: xit (108656421).
Step 15: (Glc)2 (GlcNAc)2 (Man)9 (PP-Dol)1 <=> (Glc)3 (GlcNAc)2 (Man)9 (PP-Dol)1. Dolichyl D-glucosyl phosphate + G10599 <=> Dolichyl phosphate + G00008 (R06264, EC 2.4.1.256). Catalysed by alpha-1,2-glucosyltransferase: Alg10 (108652310).

Citrate cycle (TCA cycle, Krebs cycle) (module M00009, complete in this genome)
Step 1: Acetyl-CoA + Oxaloacetate <=> Citrate. Citrate + CoA <=> Acetyl-CoA + H2O + Oxaloacetate (R00351, EC 2.3.3.1). Catalysed by citrate synthase: kdn (115564142).
Step 2: Citrate <=> Isocitrate. Citrate <=> cis-Aconitate + H2O (R01325, EC 4.2.1.3). Catalysed by aconitate hydratase: Irp-1B (108660203), mAcon2 (108660368), mAcon1 (115562769). Then: Isocitrate <=> cis-Aconitate + H2O (R01900, EC 4.2.1.3). Catalysed by aconitate hydratase: Irp-1B, mAcon2, mAcon1. Alternatively: Citrate <=> Isocitrate (R01324, EC 4.2.1.3). Catalysed by aconitate hydratase: Irp-1B, mAcon2, mAcon1.
Step 3: Isocitrate <=> 2-Oxoglutarate. Isocitrate + NADP+ <=> Oxalosuccinate + NADPH + H+ (R01899, EC 1.1.1.42). Catalysed by isocitrate dehydrogenase: Idh (108652226). Then: Oxalosuccinate <=> 2-Oxoglutarate + CO2 (R00268, EC 1.1.1.42). Catalysed by isocitrate dehydrogenase: Idh. Alternatively: Isocitrate + NADP+ <=> 2-Oxoglutarate + CO2 + NADPH + H+ (R00267, EC 1.1.1.42). Catalysed by isocitrate dehydrogenase: Idh. Alternatively: Isocitrate + NAD+ <=> 2-Oxoglutarate + CO2 + NADH + H+ (R00709, EC 1.1.1.41). Catalysed by isocitrate dehydrogenase (NAD+): 108650416, 108652037, 108652993, 108655259, Idh3b (108659502), Idh3g (108659549), Idh3a (115564420).
Step 4: 2-Oxoglutarate + Enzyme N6-(lipoyl)lysine => [Dihydrolipoyllysine-residue succinyltransferase] S-succinyldihydrolipoyllysine. 2-Oxoglutarate + Thiamin diphosphate <=> 3-Carboxy-1-hydroxypropyl-ThPP + CO2 (R00621, EC 1.2.4.2). Catalysed by 2-oxoglutarate dehydrogenase E1 component: Ogdh (108651708), 108652042. Then: 3-Carboxy-1-hydroxypropyl-ThPP + Enzyme N6-(lipoyl)lysine <=> [Dihydrolipoyllysine-residue succinyltransferase] S-succinyldihydrolipoyllysine + Thiamin diphosphate (R03316, EC 1.2.4.2). Catalysed by 2-oxoglutarate dehydrogenase E1 component: Ogdh, 108652042. Alternatively: 2-Oxoglutarate + Enzyme N6-(lipoyl)lysine <=> [Dihydrolipoyllysine-residue succinyltransferase] S-succinyldihydrolipoyllysine + CO2 (R01700, EC 1.2.4.2). Catalysed by 2-oxoglutarate dehydrogenase E1 component: Ogdh, 108652042.
Step 5: [Dihydrolipoyllysine-residue succinyltransferase] S-succinyldihydrolipoyllysine => Succinyl-CoA + Enzyme N6-(dihydrolipoyl)lysine. Succinyl-CoA + Enzyme N6-(dihydrolipoyl)lysine <=> CoA + [Dihydrolipoyllysine-residue succinyltransferase] S-succinyldihydrolipoyllysine (R02570, EC 2.3.1.61). Catalysed by 2-oxoglutarate dehydrogenase E2 component (dihydrolipoamide succinyltransferase): 108660266, 108660267.
Step 6: Enzyme N6-(dihydrolipoyl)lysine <=> Enzyme N6-(lipoyl)lysine. Enzyme N6-(dihydrolipoyl)lysine + NAD+ <=> Enzyme N6-(lipoyl)lysine + NADH + H+ (R07618, EC 1.8.1.4). Catalysed by dihydrolipoyl dehydrogenase: 108652157.
Step 7: Succinyl-CoA <=> Succinate. GTP + Succinate + CoA <=> GDP + Orthophosphate + Succinyl-CoA (R00432, EC 6.2.1.4). Catalysed by succinyl-CoA synthetase alpha subunit: Scsalpha1 (108652030), Scsalpha2 (108657386); succinyl-CoA synthetase beta subunit: ScsbetaG (108651515), ScsbetaA (108660182). Alternatively: ITP + Succinate + CoA <=> IDP + Orthophosphate + Succinyl-CoA (R00727, EC 6.2.1.4). Catalysed by succinyl-CoA synthetase alpha subunit: Scsalpha1, Scsalpha2; succinyl-CoA synthetase beta subunit: ScsbetaG, ScsbetaA.
Step 8: Succinate <=> Fumarate. Quinone + Succinate <=> Hydroquinone + Fumarate (R02164, EC 1.3.5.1). Catalysed by succinate dehydrogenase (ubiquinone) flavoprotein subunit: SdhA (108653573); succinate dehydrogenase (ubiquinone) iron-sulfur subunit: SdhB (108653809), SdhBL (115565571); succinate dehydrogenase (ubiquinone) cytochrome b560 subunit: SdhCL (108651917), SdhC (108659917); succinate dehydrogenase (ubiquinone) membrane anchor subunit: SdhD (108658967).
Step 9: Fumarate <=> (S)-Malate. (S)-Malate <=> Fumarate + H2O (R01082, EC 4.2.1.2). Catalysed by fumarate hydratase, class II: 108651555, 108651556, Fum1 (108656948), 108656959.
Step 10: (S)-Malate <=> Oxaloacetate. (S)-Malate + NAD+ <=> Oxaloacetate + NADH + H+ (R00342, EC 1.1.1.37). Catalysed by malate dehydrogenase: Mdh1 (108657985); malate dehydrogenase: 108654551, 108654552, 108657276, Mdh2 (108659826).

Pentose phosphate pathway (Pentose phosphate cycle) (module M00004, complete in this genome)
Step 1: beta-D-Glucose 6-phosphate <=> D-Glucono-1,5-lactone 6-phosphate. beta-D-Glucose 6-phosphate + NADP+ <=> D-Glucono-1,5-lactone 6-phosphate + NADPH + H+ (R02736, EC 1.1.1.363, 1.1.1.49). Catalysed by glucose-6-phosphate 1-dehydrogenase: 108650531, Zw (115564292). Alternatively: beta-D-Glucose 6-phosphate + NAD+ <=> D-Glucono-1,5-lactone 6-phosphate + NADH + H+ (R10907, EC 1.1.1.363). Catalysed by glucose-6-phosphate 1-dehydrogenase: 108650531, Zw.
Step 2: D-Glucono-1,5-lactone 6-phosphate <=> 6-Phospho-D-gluconate. D-Glucono-1,5-lactone 6-phosphate + H2O <=> 6-Phospho-D-gluconate (R02035, EC 3.1.1.31). Catalysed by 6-phosphogluconolactonase: Pgls (108655955).
Step 3: 6-Phospho-D-gluconate <=> D-Ribulose 5-phosphate. 6-Phospho-D-gluconate + NADP+ <=> D-Ribulose 5-phosphate + CO2 + NADPH + H+ (R01528, EC 1.1.1.44). Catalysed by 6-phosphogluconate dehydrogenase: Pgd (108657447). Alternatively: 6-Phospho-D-gluconate + NAD+ <=> D-Ribulose 5-phosphate + CO2 + NADH + H+ (R10221, EC 1.1.1.343). Catalysed by 6-phosphogluconate dehydrogenase: Pgd.
Step 4: D-Ribulose 5-phosphate <=> D-Xylulose 5-phosphate (R01529, EC 5.1.3.1). Catalysed by ribulose-phosphate 3-epimerase: Rpe (108653094).
Step 5: From the product of step 3: D-Ribulose 5-phosphate <=> D-Ribose 5-phosphate. D-Ribose 5-phosphate <=> D-Ribulose 5-phosphate (R01056, EC 5.3.1.6). Catalysed by ribose 5-phosphate isomerase A: Rpi (108655134).
Step 6: D-Ribose 5-phosphate + D-Xylulose 5-phosphate <=> Sedoheptulose 7-phosphate + D-Glyceraldehyde 3-phosphate. Sedoheptulose 7-phosphate + D-Glyceraldehyde 3-phosphate <=> D-Ribose 5-phosphate + D-Xylulose 5-phosphate (R01641, EC 2.2.1.1). Catalysed by transketolase: 108659010.
Step 7: Sedoheptulose 7-phosphate + D-Glyceraldehyde 3-phosphate <=> D-Erythrose 4-phosphate + D-Fructose 6-phosphate (R08575, EC 2.2.1.2). Catalysed by transaldolase: Taldo (108652951), 108659687.
Step 8: D-Erythrose 4-phosphate + D-Xylulose 5-phosphate <=> D-Fructose 6-phosphate + D-Glyceraldehyde 3-phosphate. D-Fructose 6-phosphate + D-Glyceraldehyde 3-phosphate <=> D-Erythrose 4-phosphate + D-Xylulose 5-phosphate (R01067, EC 2.2.1.1). Catalysed by transketolase: 108659010.
Step 9: D-Fructose 6-phosphate <=> alpha-D-Glucose 6-phosphate. alpha-D-Glucose 6-phosphate <=> D-Fructose 6-phosphate (R13199, EC 5.3.1.9). Catalysed by glucose-6-phosphate isomerase: Pgi (108653396).
